Pathway: Homologous recombination - Staphylococcus haemolyticus Sh29/312/L2
KEGG pathway shh03440
Organism: Staphylococcus haemolyticus Sh29/312/L2 (Prokaryotes > Bacteria > Bacilli > Staphylococcus)
Derived from the reference map by orthology, which does not show that the pathway is active here.
Class: Genetic Information Processing > Replication and repair

Homologous recombination (HR) is essential for the accurate repair of DNA double-strand breaks (DSBs), potentially lethal lesions. HR takes place in the late S-G2 phase of the cell cycle and involves the generation of a single-stranded region of DNA, followed by strand invasion, formation of a Holliday junction, DNA synthesis using the intact strand as a template, branch migration and resolution. It is investigated that RecA/Rad51 family proteins play a central role. The breast cancer susceptibility protein Brca2 and the RecQ helicase BLM (Bloom syndrome mutated) are tumor suppressors that maintain genome integrity, at least in part, through HR.

Genes:
- recJ (ShL2_01167): single-stranded-DNA-specific exonuclease [K07462; EC 3.1.-.-]
- ShL2_00829: single-stranded DNA-binding protein [K03111]
- ssb (ShL2_02423): ssDNA-binding protein [K03111]
- ShL2_01522: ssDNA-binding protein [K03111]
- recF (ShL2_00004): DNA repair and genetic recombination protein [K03629]
- recO (ShL2_01232): recombinational DNA repair protein (RecF pathway) [K03584]
- recR (ShL2_02317): recombination protein [K06187]
- recA (ShL2_01562): recombination protein RecA [K03553]
- ShL2_01119: DNA-directed DNA polymerase I [K02335; EC 2.7.7.7]
- ruvA (ShL2_01161): crossover junction endodeoxyribonuclease [K03550]
- ruvB (ShL2_01162): crossover junction endodeoxyribonuclease [K03551; EC 5.6.2.4]
- recG (ShL2_01619): ATP-dependent DNA helicase RecG [K03655; EC 5.6.2.4]
- recD (ShL2_01182): exodeoxyribonuclease V subunit alpha [K03581; EC 3.1.11.5]
- dnaE (ShL2_01107): DNA-directed DNA polymerase III subunit alpha [K02337; EC 2.7.7.7]
- polC (ShL2_01583): DNA polymerase III subunit alpha [K03763; EC 2.7.7.7]
- dnaN (ShL2_00002): DNA-directed DNA polymerase beta subunit, DnaN [K02338; EC 2.7.7.7]
- dnaX (ShL2_02319): DNA-directed DNA polymerase III subunit gamma and tau [K02343; EC 2.7.7.7]
- holA (ShL2_01211): DNA polymerase III subunit delta [K02340; EC 2.7.7.7]
- holB (ShL2_02312): DNA polymerase III subunit delta' [K02341; EC 2.7.7.7]
- ShL2_00945: Exonuclease, RNase T and DNA polymerase III [K02342; EC 2.7.7.7]
- priA (ShL2_01634): primosomal protein N prime [K04066; EC 5.6.2.4]
